Nucleotide excision repair - Natrarchaeobaculum sulfurireducens AArc1
KEGG pathway nan03420
Organism: Natrarchaeobaculum sulfurireducens AArc1 (Prokaryotes > Archaea > Methanobacteriota > Natrarchaeobaculum)
Projected from a reference pathway through KEGG orthologs, so not all of it need apply to this organism.
Class: Genetic Information Processing > Replication and repair

Nucleotide excision repair (NER) is a mechanism to recognize and repair bulky DNA damage caused by compounds, environmental carcinogens, and exposure to UV-light. In humans hereditary defects in the NER pathway are linked to at least three diseases: xeroderma pigmentosum (XP), Cockayne syndrome (CS), and trichothiodystrophy (TTD). The repair of damaged DNA involves at least 30 polypeptides within two different sub-pathways of NER known as transcription-coupled repair (TCR-NER) and global genome repair (GGR-NER). TCR refers to the expedited repair of lesions located in the actively transcribed strand of genes by RNA polymerase II (RNAP II). In GGR-NER the first step of damage recognition involves XPC-hHR23B complex together with XPE complex (in prokaryotes, uvrAB complex). The following steps of GGR-NER and TCR-NER are similar.

## Genes
* AArc1_0715: Excinuclease ABC subunit A [K03701]
* AArc1_3208: Excinuclease ABC subunit B, helicase [K03702]
* AArc1_3194: Excinuclease ABC subunit C [K03703]
* AArc1_0430: Superfamily I DNA and RNA helicase [K03657; EC 5.6.2.4]
* AArc1_4015: ATP-dependent DNA helicase PcrA [K03657; EC 5.6.2.4]
* AArc1_3187: NAD-dependent DNA ligase [K01972; EC 6.5.1.2]
* AArc1_2354: ssDNA-dependent ATPase, helicase superfamily II [K10843; EC 5.6.2.4]
* AArc1_3491: Rad3-related DNA helicase [K10844; EC 5.6.2.3]
* AArc1_3522: Rad3-related DNA helicase [K10844; EC 5.6.2.3]
* AArc1_3230: Single-stranded DNA-binding replication protein A (RPA) [K07466]
* AArc1_0112: DNA polymerase sliding clamp subunit (PCNA-like protein) [K04802]
* AArc1_1442: ATP-dependent DNA ligase [K10747; EC 6.5.1.1, 6.5.1.6, 6.5.1.7]
